Purine metabolism in Gardnerella vaginalis
Subsystem of 2702.501 (emmamglass/bacterialvaginosis_interactions), a genome-scale metabolic model of Gardnerella vaginalis. It holds 60 reactions and 48 genes.
The model file names no subsystems; reactions are grouped by the subsystem or pathway that their identifiers have in BiGG, VMH, KEGG or MetaCyc, so a group may be only a fragment of its pathway.
The model names genes by KEGG entries, such as gva:HMPREF0424_0607. These are probably homologs, not this organism's own genes.

- GDP + Phosphoenolpyruvate + H+ <=> Pyruvate + GTP in the cytosol. GTP:pyruvate 2-O-phosphotransferase (EC 2.7.1.40), encoded by gva:HMPREF0424_0607.
- dGDP + Phosphoenolpyruvate + H+ <=> dGTP + Pyruvate in the cytosol. dATP:pyruvate O2-phosphotransferase (EC 2.7.1.40), encoded by gva:HMPREF0424_0607.
- dADP + Phosphoenolpyruvate + H+ <=> dATP + Pyruvate in the cytosol. dATP:pyruvate 2-O-phosphotransferase (EC 2.7.1.40), encoded by gva:HMPREF0424_0607.
- H2O + dGTP <=> Deoxyguanosine + Triphosphate + H+ in the cytosol. dGTP triphosphohydrolase (EC 3.1.5.1), encoded by gva:HMPREF0424_1051.
- H2O + dGTP => PPi + 2 H+ + dGMP in the cytosol. 2'-Deoxyguanosine 5'-triphosphate diphosphohydrolase (EC 3.6.1.-, 3.6.1.19), encoded by gva:HMPREF0424_0340 or cst:CLOST_0588.
- dGMP + H2O => Phosphate + Deoxyguanosine in the cytosol. 2'-Deoxyguanosine 5'-monophosphate phosphohydrolase (EC 3.1.3.5), encoded by bana:BARAN1_0251.
- ATP + H+ + dGMP <=> ADP + dGDP in the cytosol. Dgmp Phosphotransferase (EC 2.7.4.12, 2.7.4.8), encoded by gva:HMPREF0424_0915.
- GDP + trdrd <=> H2O + dGDP + trdox in the cytosol. 2'-Deoxyguanosine 5'-diphosphate:oxidized-thioredoxin (EC 1.17.4.1), encoded by gvg:HMPREF0421_21332 or mev:Metev_0772 or gva:HMPREF0424_0176.
- ADP + trdrd <=> H2O + dADP + trdox in the cytosol. 2'-Deoxyadenosine 5'-diphosphate:oxidized-thioredoxin (EC 1.17.4.1), encoded by gvg:HMPREF0421_21332 or mev:Metev_0772 or gva:HMPREF0424_0176.
- ATP + H+ + dAMP <=> ADP + dADP in the cytosol. Atp:Damp Phosphotransferase (EC 2.7.4.11, 2.7.4.3), encoded by gva:HMPREF0424_0272.
- APS + ATP => Sulfate + AppppA + H+ in the cytosol. APS:ATP adenylyltransferase (EC 2.7.7.53), encoded by noy:EXE57_16890.
- H2O + AppppA <=> ATP + AMP + H+ in the cytosol. P1,P4-Bis(5'-Adenosyl)-Tetraphosphate Adenylohydrolase (EC 3.6.1.17, 3.6.1.61), encoded by pas:Pars_2202.
- ATP + ADP => Phosphate + H+ + AppppA in the cytosol. ADP:ATP adenylyltransferase (EC 2.7.7.53), encoded by noy:EXE57_16890.
- 5'-Phosphoribosyl-4-carboxy-5-aminoimidazole => 5-phosphoribosyl-5-carboxyaminoimidazole + H+ in the cytosol. 5-carboxyamino-1-(5-phospho-D-ribosyl)imidazole carboxymutase (EC 5.4.99.18), encoded by gva:HMPREF0424_1038.
- 5-Amino-4-imidazolecarboxyamide + PRPP => AICAR + PPi + H+ in the cytosol. 1-(5'-Phosphoribosyl)-5-Amino-4-Imidazolecarboxamide:Pyrophosphate Phosphoribosyltransferase (EC 2.4.2.7), encoded by gva:HMPREF0424_0834 or syf:Synpcc7942_2454.
- 10-Formyltetrahydrofolate + AICAR <=> Tetrahydrofolate + FAICAR in the cytosol. 10-Formyltetrahydrofolate:5'-phosphoribosyl-5-amino-4- (EC 2.1.2.3), encoded by gva:HMPREF0424_0832.
- 10-Formyltetrahydrofolate + GAR <=> H+ + Tetrahydrofolate + N-Formyl-GAR in the cytosol. Phosphoribosylglycinamide Formyltransferase (EC 2.1.2.2), encoded by gva:HMPREF0424_1029.
- N-Formyl-GAR + H2O + ATP + L-Glutamine => 5'-Phosphoribosylformylglycinamidine + ADP + Phosphate + L-Glutamate + H+ in the cytosol. Phosphoribosylformylglycinamidine Synthase (EC 6.3.5.3), encoded by gva:HMPREF0424_1031.
- ATP + 5'-Phosphoribosylformylglycinamidine <=> ADP + Phosphate + H+ + AIR in the cytosol. Phosphoribosylformylglycinamidine Cyclo-Ligase (EC 6.3.3.1), encoded by gva:HMPREF0424_1033.
- AIR + ATP + H2CO3 => 5-phosphoribosyl-5-carboxyaminoimidazole + ADP + Phosphate + 2 H+ in the cytosol. 5-Amino-1-(5-Phospho-D-Ribosyl)Imidazole:Carbon-Dioxide Ligase (Adp-Forming) (EC 6.3.4.18), encoded by gva:HMPREF0424_1039.
- FAICAR => IMP + H2O in the cytosol. IMP 1,2-hydrolase (decyclizing) (EC 2.1.2.3, 3.5.4.10), encoded by gva:HMPREF0424_0832.
- H2O + NAD + IMP <=> XMP + NADH + H+ in the cytosol. IMP dehydrogenase (EC 1.1.1.205), encoded by gva:HMPREF0424_0814 or gva:HMPREF0424_1082.
- ATP + NH3 + XMP => PPi + AMP + 3 H+ + GMP in the cytosol. Gmp Synthetase (EC 6.3.4.1, 6.3.5.2), encoded by gva:HMPREF0424_0626.
- H2O + GMP <=> Guanosine + Phosphate in the cytosol. 5'-AMP nucleotidase (EC 3.1.3.5), encoded by bana:BARAN1_0251.
- H2O + Guanosine <=> Guanine + beta-D-Ribofuranose in the cytosol. Guanosine ribohydrolase (EC 3.2.2.1), encoded by gva:HMPREF0424_0577 or gvg:HMPREF0421_21146.
- Guanine + PRPP => GMP + PPi + H+ in the cytosol. Diphosphate 5-Phospho-Alpha-D-Ribosyltransferase (EC 2.4.2.22, 2.4.2.7, 2.4.2.8), encoded by gva:HMPREF0424_0834 or syf:Synpcc7942_2454 or gva:HMPREF0424_1133 or gva:HMPREF0424_0364.
- ATP + H+ + GMP <=> ADP + GDP in the cytosol. Guanylate Kinase (EC 2.7.4.8), encoded by gva:HMPREF0424_0915.
- H2O + Inosine <=> HYXN + beta-D-Ribofuranose in the cytosol. Inosinase (EC 3.2.2.1, 3.2.2.2), encoded by gva:HMPREF0424_0577 or gvg:HMPREF0421_21146.
- HYXN + PRPP => PPi + H+ + IMP in the cytosol. Hypoxanthine Phosphoribosyltransferase (EC 2.4.2.8), encoded by gva:HMPREF0424_1133.
- GTP + L-Aspartate + IMP => Adenylosuccinate + Phosphate + GDP + 2 H+ in the cytosol. ADENYLOSUCCINATE-SYNTHASE-RXN (EC 6.3.4.4), encoded by gva:HMPREF0424_0115.
- Adenylosuccinate <=> AMP + Fumarate in the cytosol. 6-N-(1,2-dicarboxyethyl)AMP AMP-lyase (EC 4.3.2.2), encoded by gva:HMPREF0424_0707.
- SAICAR <=> Fumarate + AICAR in the cytosol. 6-N-(1,2-Dicarboxyethyl)Amp Amp-Lyase (EC 4.3.2.2), encoded by gva:HMPREF0424_0707.
- H2O + IMP <=> Inosine + Phosphate in the cytosol. 5'-AMP nucleotidase (EC 3.1.3.5, 3.1.3.99), encoded by bana:BARAN1_0251.
- H2O + Adenosine <=> Adenine + beta-D-Ribofuranose in the cytosol. N-Ribosyladenine Ribohydrolase (EC 3.2.2.1, 3.2.2.7), encoded by gva:HMPREF0424_0577 or gvg:HMPREF0421_21146.
- Adenine + PRPP => PPi + AMP + H+ in the cytosol. ADENPRIBOSYLTRAN-RXN (EC 2.4.2.7, 2.4.2.8), encoded by gva:HMPREF0424_0834 or syf:Synpcc7942_2454 or gva:HMPREF0424_1133.
- H2O + AMP <=> alpha-D-Ribose 5-phosphate + Adenine in the cytosol. Amp Phosphoribohydrolase (EC 3.2.2.4), encoded by prag:EKN56_03970.
- H2O + ATP + L-Glutamine + XMP => PPi + AMP + L-Glutamate + 3 H+ + GMP in the cytosol. GMP synthase (EC 6.3.5.2), encoded by gva:HMPREF0424_0626.
- H2O + XMP => Xanthosine + Phosphate in the cytosol. Xanthosine 5'-Phosphate Phosphohydrolase (EC 3.1.3.5), encoded by bana:BARAN1_0251.
- H2O + Xanthosine <=> D-Ribose + XAN in the cytosol. RXN0-363 (EC 3.2.2.1, 3.2.2.8), encoded by gva:HMPREF0424_0577 or gvg:HMPREF0421_21146.
- XAN + PRPP => PPi + H+ + XMP in the cytosol. Xmp:Pyrophosphate Phosphoribosyltransferase (EC 2.4.2.22, 2.4.2.8), encoded by gva:HMPREF0424_1133 or gva:HMPREF0424_0364.
- PPi + APS => ATP + Sulfate in the cytosol. Sulfate Adenylyltransferase (EC 2.7.7.4), encoded by pmob:HG718_01310 or abq:ABAZ39_06030 or rpd:RPD_1153 or gak:X907_0578.
- ATP + APS <=> 3-phosphoadenylylsulfate + ADP + H+ in the cytosol. Adenylylsulfate Kinase (EC 2.7.1.25), encoded by pmob:HG718_01310 or abq:ABAZ39_06030 or rpd:RPD_1153 or gak:X907_0578.
- ATP + GTP <=> Guanosine 5'-triphosphate,3'-diphosphate + AMP + 2 H+ in the cytosol. Gtp Diphosphokinase (EC 2.7.6.5), encoded by gva:HMPREF0424_1091 or gva:HMPREF0424_0704.
- H2O + Guanosine 5'-triphosphate,3'-diphosphate => Phosphate + H+ + Guanosine 3',5'-bis(diphosphate) in the cytosol. Guanosine-5'-Triphosphate,3'-Diphosphate Pyrophosphatase (EC 3.6.1.11, 3.6.1.40), encoded by gva:HMPREF0424_0667.
- Guanosine 3',5'-bis(diphosphate) + H2O => PPi + GDP in the cytosol. Guanosine-3',5'-bis(diphosphate) 3'-pyrophosphohydrolase (EC 3.1.7.2), encoded by gva:HMPREF0424_0704.
- H2O + ATP => ADP + Phosphate + H+ in the cytosol. 3.6.4.9-RXN (EC 3.6.1.15, 3.6.1.3, 3.6.1.5), encoded by cki:Calkr_2296 or saf:SULAZ_1426 or opr:Ocepr_0567 or sta:STHERM_c14920.
- XppppX + H2O => XTP + H+ + XMP in the cytosol. P1,P4-Bis(5'-nucleosyl)-tetraphosphate nucleotidohydrolase (EC 3.6.1.17), encoded by pas:Pars_2202.
- XTP + H2O => PPi + 2 H+ + XMP in the cytosol. XTP pyrophosphohydrolase (EC 3.6.1.-, 3.6.1.19, 3.6.1.66), encoded by gva:HMPREF0424_0340 or cst:CLOST_0588.
- GppppG + H2O => GTP + H+ + GMP in the cytosol. Bis(5'-Nucleosyl)-Tetraphosphatase (Asymmetrical) (EC 3.6.1.17), encoded by pas:Pars_2202.
- H2O + AMP => Adenosine + Phosphate in the cytosol. 5'-Nucleotidase (EC 3.1.3.5), encoded by bana:BARAN1_0251.
- dAMP + H2O => Deoxyadenosine + Phosphate in the cytosol. 2'-Deoxyadenosine 5'-monophosphate phosphohydrolase (EC 3.1.3.5), encoded by bana:BARAN1_0251.
- dITP + H2O => dIMP + PPi + 2 H+ in the cytosol. 2'-Deoxyinosine-5'-triphosphate pyrophosphohydrolase (EC 3.6.1.-, 3.6.1.19), encoded by gva:HMPREF0424_0340 or cst:CLOST_0588.
- H2O + GTP => PPi + 2 H+ + GMP in the cytosol. GTP diphosphohydrolase (diphosphate-forming) (EC 3.6.1.19, 3.6.1.8), encoded by gva:HMPREF0424_0340 or cst:CLOST_0588.
- ITP + H2O => PPi + 2 H+ + IMP in the cytosol. Inosine 5'-triphosphate pyrophosphohydrolase (EC 3.6.1.-, 3.6.1.19, 3.6.1.8), encoded by gva:HMPREF0424_0340 or cst:CLOST_0588.
- ATP => cAMP + PPi + H+ in the cytosol. Adenylate Cyclase, Nucleus (EC 4.6.1.1), encoded by same:SAMCFNEI73_pA0217 or rhl:LPU83_pLPU83d0820 or ter:Tery_3412 or aba:Acid345_2395.
- GTP => cGMP + PPi + H+ in the cytosol. Guanylate Cyclase, Nucleus (EC 4.6.1.1, 4.6.1.2), encoded by same:SAMCFNEI73_pA0217 or rhl:LPU83_pLPU83d0820 or ter:Tery_3412 or aba:Acid345_2395.
- ATP + L-Aspartate + 5'-Phosphoribosyl-4-carboxy-5-aminoimidazole => SAICAR + ADP + Phosphate + 2 H+ in the cytosol. Phosphoribosylaminoimidazole-Succinocarboxamide Synthetase (EC 6.3.2.6), encoded by gva:HMPREF0424_1030.
- ATP + AMP + H+ <=> 2 ADP in the cytosol. Adenylokinase (EC 2.7.4.3), encoded by gva:HMPREF0424_0272.
- H2O + L-Glutamine + PRPP => PPi + L-Glutamate + H+ + 5-Phosphoribosylamine in the cytosol. Glutamine Ribosylpyrophosphate 5-Phosphate Amidotransferase (EC 2.4.2.14), encoded by gva:HMPREF0424_1032.
- 5-Phosphoribosylamine + ATP + Glycine => GAR + ADP + Phosphate + H+ in the cytosol. Phosphoribosylglycinamide Synthetase (EC 6.3.4.13), encoded by gva:HMPREF0424_1034.